One subsystem of Fluoroquinolone-degrading microbial community (Dengtongchu/Community_gsmm), a genome-scale metabolic model of an organism or community that the file does not name: 21 reactions and 22 genes.
The model file names no subsystems; reactions are grouped by the subsystem or pathway that their identifiers have in BiGG, VMH, KEGG or MetaCyc, so a group may be only a fragment of its pathway.

1. Galactokinase, EC 2.7.1.6
   ATP + D-Galactose <-> ADP + Alpha-D-Galactose 1-phosphate + H+  (cytosol)
   Rhea 13553, 13554; KEGG R01092; MetaNetX MNXR99985

2. Galactose 1 phosphate uridylyltransferase, EC 2.7.7.10, 2.7.7.64
   Alpha-D-Galactose 1-phosphate + H+ + UTP <-> Diphosphate + UDPgalactose  (cytosol)
   Genes: G_MEX5219366_1
   Rhea 14209, 14210; KEGG R00502; MetaNetX MNXR100014

3. UDPglucose 4-epimerase, EC 5.1.3.2
   UDPglucose <-> UDPgalactose  (cytosol)
   Genes: G_MEX5216223_1 or G_MEX5216526_1 or G_MEX5216615_1 or G_MEX5217282_1 or G_MEX5218871_1 or G_MEX5219087_1 or G_MEX5219334_1
   Rhea 22168, 22169; KEGG R00291; MetaNetX MNXR143428

4. UDPglucose--hexose-1-phosphate uridylyltransferase, EC 2.7.7.12
   Alpha-D-Galactose 1-phosphate + UDPglucose <-> D-Glucose 1-phosphate + UDPgalactose  (cytosol)
   Genes: G_MEX5219366_1
   Rhea 13989, 13990; KEGG R00955; MetaNetX MNXR143436

5. Galactitol-1-phosphate dehydrogenase, EC 1.1.1.251
   Galactitol 1-phosphate + Nicotinamide adenine dinucleotide <-> H+ + Nicotinamide adenine dinucleotide - reduced + D-Tagatose 6-phosphate  (cytosol)
   Genes: G_MEX5219695_1
   KEGG R05571; MetaNetX MNXR100275

6. Phosphofructokinase, EC 2.7.1.11, 2.7.1.144, 2.7.1.56
   ATP + D-Tagatose 6-phosphate -> ADP + H+ + D-Tagatose 1,6-biphosphate  (cytosol)
   Genes: G_MEX5217573_1
   Rhea 12420, 12421; KEGG R03236; MetaNetX MNXR102509

7. Tagatose-bisphosphate aldolase, EC 4.1.2.40
   D-Tagatose 1,6-biphosphate <-> Dihydroxyacetone phosphate + Glyceraldehyde 3-phosphate  (cytosol)
   Rhea 22948, 22949; KEGG R01069; MetaNetX MNXR104798

8. Sucrose hydrolyzing enzyme, EC 2.4.1.10, 2.4.1.4, 2.4.1.9, 3.2.1.10, 3.2.1.20, 3.2.1.26, 3.2.1.48
   H2O + Sucrose -> D-Fructose + D-Glucose  (cytosol)
   Genes: G_MEX5218836_1
   KEGG R00801, R06087; MetaNetX MNXR104638

9. Galactose 1 phosphate uridylyltransferase, EC 2.7.7.10, 2.7.7.64
   Alpha-D-Galactose 1-phosphate + H+ + UTP <-> Diphosphate + UDPgalactose  (cytosol)
   Genes: G_MEX5215213_1
   Rhea 14209, 14210; KEGG R00502; MetaNetX MNXR100014

10. UDPglucose 4-epimerase, EC 5.1.3.2
   UDPglucose <-> UDPgalactose  (cytosol)
   Genes: G_MEX5213283_1 or G_MEX5214358_1 or G_MEX5214787_1
   Rhea 22168, 22169; KEGG R00291; MetaNetX MNXR143428

11. UDPglucose--hexose-1-phosphate uridylyltransferase, EC 2.7.7.12
   Alpha-D-Galactose 1-phosphate + UDPglucose <-> D-Glucose 1-phosphate + UDPgalactose  (cytosol)
   Genes: G_MEX5215213_1
   Rhea 13989, 13990; KEGG R00955; MetaNetX MNXR143436

12. Phosphofructokinase, EC 2.7.1.11, 2.7.1.144, 2.7.1.56
   ATP + D-Tagatose 6-phosphate -> ADP + H+ + D-Tagatose 1,6-biphosphate  (cytosol)
   Genes: G_MEX5213432_1
   Rhea 12420, 12421; KEGG R03236; MetaNetX MNXR102509

13. Tagatose-bisphosphate aldolase, EC 4.1.2.40
   D-Tagatose 1,6-biphosphate <-> Dihydroxyacetone phosphate + Glyceraldehyde 3-phosphate  (cytosol)
   Rhea 22948, 22949; KEGG R01069; MetaNetX MNXR104798

14. Sucrose hydrolyzing enzyme, EC 2.4.1.10, 2.4.1.4, 2.4.1.9, 3.2.1.10, 3.2.1.20, 3.2.1.26, 3.2.1.48
   H2O + Sucrose -> D-Fructose + D-Glucose  (cytosol)
   Genes: G_MEX5215710_1
   KEGG R00801, R06087; MetaNetX MNXR104638

15. Galactokinase, EC 2.7.1.6
   ATP + D-Galactose <-> ADP + Alpha-D-Galactose 1-phosphate + H+  (cytosol)
   Rhea 13553, 13554; KEGG R01092; MetaNetX MNXR99985

16. Galactose 1 phosphate uridylyltransferase, EC 2.7.7.10, 2.7.7.64
   Alpha-D-Galactose 1-phosphate + H+ + UTP <-> Diphosphate + UDPgalactose  (cytosol)
   Genes: G_MEX5283658_1
   Rhea 14209, 14210; KEGG R00502; MetaNetX MNXR100014

17. UDPglucose 4-epimerase, EC 5.1.3.2
   UDPglucose <-> UDPgalactose  (cytosol)
   Genes: G_MEX5282534_1 or G_MEX5282970_1
   Rhea 22168, 22169; KEGG R00291; MetaNetX MNXR143428

18. UDPglucose--hexose-1-phosphate uridylyltransferase, EC 2.7.7.12
   Alpha-D-Galactose 1-phosphate + UDPglucose <-> D-Glucose 1-phosphate + UDPgalactose  (cytosol)
   Genes: G_MEX5283658_1
   Rhea 13989, 13990; KEGG R00955; MetaNetX MNXR143436

19. Phosphofructokinase, EC 2.7.1.11, 2.7.1.144, 2.7.1.56
   ATP + D-Tagatose 6-phosphate -> ADP + H+ + D-Tagatose 1,6-biphosphate  (cytosol)
   Genes: G_MEX5283796_1
   Rhea 12420, 12421; KEGG R03236; MetaNetX MNXR102509

20. Tagatose-bisphosphate aldolase, EC 4.1.2.40
   D-Tagatose 1,6-biphosphate <-> Dihydroxyacetone phosphate + Glyceraldehyde 3-phosphate  (cytosol)
   Rhea 22948, 22949; KEGG R01069; MetaNetX MNXR104798

21. Sucrose hydrolyzing enzyme, EC 2.4.1.10, 2.4.1.4, 2.4.1.9, 3.2.1.10, 3.2.1.20, 3.2.1.26, 3.2.1.48
   H2O + Sucrose -> D-Fructose + D-Glucose  (cytosol)
   Genes: G_MEX5280131_1
   KEGG R00801, R06087; MetaNetX MNXR104638

Subsystem: Galactose metabolism